Metabolic pathways - Klebsiella huaxiensis (part 11 of 11)
KEGG pathway klw01100
Organism: Klebsiella huaxiensis (Prokaryotes > Bacteria > Enterobacteria > Klebsiella)
Genes are placed on KEGG's reference pathway by orthology. The organism may not use every step.

[Further reactions]
  2-Deoxy-D-ribose 5-phosphate <=> D-Glyceraldehyde 3-phosphate. 2-Deoxy-D-ribose 5-phosphate <=> D-Glyceraldehyde 3-phosphate + Acetaldehyde (R01066, EC 4.1.2.4). Catalysed by deoxyribose-phosphate aldolase: deoC (DA718_12425), deoC (DA718_14825), DA718_24495.
  2-Deoxy-D-ribose 5-phosphate <=> Deoxyribose. 2-Deoxy-D-ribose 5-phosphate + ADP <=> Deoxyribose + ATP (R02750, EC 2.7.1.15). Catalysed by ribokinase: DA718_14830, DA718_21080, DA718_23965, DA718_29325.
  3-Oxoacyl-[acyl-carrier protein] <=> (3R)-3-Hydroxyacyl-[acyl-carrier protein]. (3R)-3-Hydroxyacyl-[acyl-carrier protein] + NADP+ <=> 3-Oxoacyl-[acyl-carrier protein] + NADPH + H+ (R02767, EC 1.1.1.100). Catalysed by 3-oxoacyl-[acyl-carrier protein] reductase: fabG, DA718_06105, DA718_09610, DA718_10390, DA718_14710, DA718_25255.
  (3R)-3-Hydroxyacyl-[acyl-carrier protein] <=> trans-2,3-Dehydroacyl-[acyl-carrier protein]. (3R)-3-Hydroxyacyl-[acyl-carrier protein] <=> trans-2,3-Dehydroacyl-[acyl-carrier protein] + H2O (R10208, EC 4.2.1.59). Catalysed by 3-hydroxyacyl-[acyl-carrier protein] dehydratase / trans-2-decenoyl-[acyl-carrier protein] isomerase: fabA; 3-hydroxyacyl-[acyl-carrier-protein] dehydratase: fabZ.
  UDP-N-acetylmuramoyl-L-alanine <=> UDP-N-acetylmuramoyl-L-alanyl-D-glutamate. ATP + UDP-N-acetylmuramoyl-L-alanine + D-Glutamate <=> ADP + Orthophosphate + UDP-N-acetylmuramoyl-L-alanyl-D-glutamate (R02783, EC 6.3.2.9). Catalysed by UDP-N-acetylmuramoylalanine--D-glutamate ligase: DA718_23790.
  UDP-N-acetylmuramoyl-L-alanyl-gamma-D-glutamyl-L-lysine <=> UDPMurNAc(oyl-L-Ala-D-gamma-Glu-L-Lys-D-Ala-D-Ala). ATP + UDP-N-acetylmuramoyl-L-alanyl-gamma-D-glutamyl-L-lysine + D-Alanyl-D-alanine <=> ADP + Orthophosphate + UDPMurNAc(oyl-L-Ala-D-gamma-Glu-L-Lys-D-Ala-D-Ala) (R04573, EC 6.3.2.10). Catalysed by UDP-N-acetylmuramoyl-tripeptide--D-alanyl-D-alanine ligase: murF.
  UDPMurNAc(oyl-L-Ala-D-gamma-Glu-L-Lys-D-Ala-D-Ala) <=> MurAc(oyl-L-Ala-D-gamma-Glu-L-Lys-D-Ala-D-Ala)-diphospho-undecaprenol. UDPMurNAc(oyl-L-Ala-D-gamma-Glu-L-Lys-D-Ala-D-Ala) + di-trans,poly-cis-Undecaprenyl phosphate <=> UMP + MurAc(oyl-L-Ala-D-gamma-Glu-L-Lys-D-Ala-D-Ala)-diphospho-undecaprenol (R05629, EC 2.7.8.13). Catalysed by phospho-N-acetylmuramoyl-pentapeptide-transferase: DA718_23795.
  MurAc(oyl-L-Ala-D-gamma-Glu-L-Lys-D-Ala-D-Ala)-diphospho-undecaprenol <=> Undecaprenyl-diphospho-N-acetylmuramoyl-(N-acetylglucosamine)-L-alanyl-gamma-D-glutamyl-L-lysyl-D-alanyl-D-alanine. MurAc(oyl-L-Ala-D-gamma-Glu-L-Lys-D-Ala-D-Ala)-diphospho-undecaprenol + UDP-N-acetyl-alpha-D-glucosamine <=> Undecaprenyl-diphospho-N-acetylmuramoyl-(N-acetylglucosamine)-L-alanyl-gamma-D-glutamyl-L-lysyl-D-alanyl-D-alanine + UDP (R05662, EC 2.4.1.227). Catalysed by UDP-N-acetylglucosamine--N-acetylmuramyl-(pentapeptide) pyrophosphoryl-undecaprenol N-acetylglucosamine transferase: murG.
  XTP <=> Xanthosine 5'-phosphate. XTP + H2O <=> Xanthosine 5'-phosphate + Diphosphate (R02720, EC 3.6.1.66). Catalysed by XTP/dITP diphosphohydrolase: DA718_04410.
  L-Sorbose <=> Sorbose 1-phosphate. Protein N(pi)-phospho-L-histidine + L-Sorbose <=> Protein histidine + Sorbose 1-phosphate (R04076, EC 2.7.1.206). Catalysed by sorbose PTS system EIIA component: DA718_27650; sorbose PTS system EIIB component: DA718_27655; sorbose PTS system EIIC component: DA718_27660; sorbose PTS system EIID component: DA718_27665.
  Pantetheine <=> Pantetheine 4'-phosphate. ATP + Pantetheine <=> ADP + Pantetheine 4'-phosphate (R02971, EC 2.7.1.33). Catalysed by type I pantothenate kinase: DA718_27935.
  3-Mercaptolactate <=> Mercaptopyruvate. 3-Mercaptolactate + NAD+ <=> Mercaptopyruvate + NADH + H+ (R03104, EC 1.1.1.27). Catalysed by L-lactate dehydrogenase: DA718_13845.
  UDP-N-acetylmuramoyl-L-alanine <=> UDP-N-acetylmuramate. ATP + UDP-N-acetylmuramate + L-Alanine <=> ADP + Orthophosphate + UDP-N-acetylmuramoyl-L-alanine (R03193, EC 6.3.2.8). Catalysed by UDP-N-acetylmuramate--alanine ligase: DA718_23775.
  O-Acetyl-L-homoserine <=> L-Cystathionine. O-Acetyl-L-homoserine + L-Cysteine <=> L-Cystathionine + Acetate (R03217, EC 2.5.1.48). Catalysed by cystathionine gamma-synthase: DA718_28815.
  3-Hydroxyphenylacetate <=> 3,4-Dihydroxyphenylacetate. 3-Hydroxyphenylacetate + Oxygen + NADH + H+ <=> 3,4-Dihydroxyphenylacetate + NAD+ + H2O (R03299, EC 1.14.14.9). Catalysed by 4-hydroxyphenylacetate 3-monooxygenase: hpaB; flavin reductase (NADH): DA718_24795.
  2-Carboxy-2,5-dihydro-5-oxofuran-2-acetate <=> 3-Carboxy-cis,cis-muconate (R03307, EC 5.5.1.2). Catalysed by 3-carboxy-cis,cis-muconate cycloisomerase: DA718_13275.
  3-Carboxy-cis,cis-muconate <=> 3,4-Dihydroxybenzoate. 3,4-Dihydroxybenzoate + Oxygen <=> 3-Carboxy-cis,cis-muconate (R01631, EC 1.13.11.3). Catalysed by protocatechuate 3,4-dioxygenase, alpha subunit: pcaG (DA718_15360); protocatechuate 3,4-dioxygenase, beta subunit: pcaH (DA718_15355).
  Pseudouridine <=> Pseudouridine 5'-phosphate. ATP + Pseudouridine <=> ADP + Pseudouridine 5'-phosphate (R03315, EC 2.7.1.83). Catalysed by pseudouridine kinase: DA718_09005.
  (R)-3-(4-Hydroxyphenyl)lactate <=> 3-(4-Hydroxyphenyl)pyruvate. (R)-3-(4-Hydroxyphenyl)lactate + NAD+ <=> 3-(4-Hydroxyphenyl)pyruvate + NADH + H+ (R03337, EC 1.1.1.237). Catalysed by hydroxycarboxylate dehydrogenase B: DA718_12245.
  (R)-3-(4-Hydroxyphenyl)lactate <=> 3-(4-Hydroxyphenyl)pyruvate. (R)-3-(4-Hydroxyphenyl)lactate + NADP+ <=> 3-(4-Hydroxyphenyl)pyruvate + NADPH + H+ (R03339, EC 1.1.1.237). Catalysed by hydroxycarboxylate dehydrogenase B: DA718_12245.
  3-(2,3-Dihydroxyphenyl)propanoate <=> 2-Hydroxy-6-oxonona-2,4-diene-1,9-dioate. 3-(2,3-Dihydroxyphenyl)propanoate + Oxygen <=> 2-Hydroxy-6-oxonona-2,4-diene-1,9-dioate (R04376, EC 1.13.11.16). Catalysed by 2,3-dihydroxyphenylpropionate 1,2-dioxygenase: mhpB.
  2-Carboxy-2,5-dihydro-5-oxofuran-2-acetate <=> 2-Oxo-2,3-dihydrofuran-5-acetate. 2-Carboxy-2,5-dihydro-5-oxofuran-2-acetate <=> 2-Oxo-2,3-dihydrofuran-5-acetate + CO2 (R03470, EC 4.1.1.44). Catalysed by 4-carboxymuconolactone decarboxylase: pcaC (DA718_13285), DA718_14610, DA718_28795.
  2',3'-Cyclic AMP <=> 3'-AMP. 2',3'-Cyclic AMP + H2O <=> 3'-AMP (R03537, EC 3.1.4.16). Catalysed by 2',3'-cyclic-nucleotide 2'-phosphodiesterase / 3'-nucleotidase: DA718_26155.
  3'-AMP <=> Adenosine. 3'-AMP + H2O <=> Adenosine + Orthophosphate (R01562, EC 3.1.3.6). Catalysed by 2',3'-cyclic-nucleotide 2'-phosphodiesterase / 3'-nucleotidase: DA718_26155; 5'/3'-nucleotidase: surE.
  2',3'-Cyclic UMP <=> 3'-UMP. 2',3'-Cyclic UMP + H2O <=> 3'-UMP (R03538, EC 3.1.4.16). Catalysed by 2',3'-cyclic-nucleotide 2'-phosphodiesterase / 3'-nucleotidase: DA718_26155.
  3'-UMP <=> Uridine. 3'-UMP + H2O <=> Uridine + Orthophosphate (R01877, EC 3.1.3.6). Catalysed by 2',3'-cyclic-nucleotide 2'-phosphodiesterase / 3'-nucleotidase: DA718_26155; 5'/3'-nucleotidase: surE.
  Carbamate <=> Carbamoyl phosphate. ATP + Carbamate <=> ADP + Carbamoyl phosphate (R01395, EC 2.7.2.2, 6.3.5.5). Catalysed by carbamate kinase: DA718_01295, arcC, DA718_21040, DA718_21215; carbamoyl-phosphate synthase large subunit: carB; carbamoyl-phosphate synthase small subunit: carA.
  D-Allose <=> D-Allose 6-phosphate. ATP + D-Allose <=> ADP + D-Allose 6-phosphate (R03576, EC 2.7.1.55). Catalysed by allose kinase: DA718_27240.
  D-Allose 6-phosphate <=> D-Allulose 6-phosphate (R09030, EC 5.3.1.6). Catalysed by ribose 5-phosphate isomerase B: rpiB.
  D-Allulose 6-phosphate <=> D-Fructose 6-phosphate (R09031, EC 5.1.3.-). Catalysed by D-allulose-6-phosphate 3-epimerase: rpe (DA718_27235).
  L-Selenocysteine <=> L-Alanine + Hydrogen selenide. L-Selenocysteine + Reduced acceptor <=> Hydrogen selenide + L-Alanine + Acceptor (R03599, EC 4.4.1.16). Catalysed by cysteine desulfurase / selenocysteine lyase: sufS (DA718_12010).
  Hydrogen selenide <=> Selenophosphoric acid. ATP + Hydrogen selenide + H2O <=> AMP + Selenophosphoric acid + Orthophosphate (R03595, EC 2.7.9.3). Catalysed by selenide, water dikinase: selD (DA718_16590).
  Selenophosphoric acid <=> L-Selenocysteinyl-tRNA(Sec). L-Seryl-tRNA(Sec) + Selenophosphoric acid <=> L-Selenocysteinyl-tRNA(Sec) + Orthophosphate (R08219, EC 2.9.1.1). Catalysed by L-seryl-tRNA(Ser) seleniumtransferase: DA718_00315, DA718_25860.
  Glutaminyl-tRNA <=> L-Glutamine. ATP + L-Glutamine + tRNA(Gln) <=> AMP + Diphosphate + Glutaminyl-tRNA (R03652, EC 6.1.1.18). Catalysed by glutaminyl-tRNA synthetase: glnS (DA718_19925).
  Aminoacetone <=> Methylglyoxal. Aminoacetone + H2O + Oxygen <=> Methylglyoxal + Ammonia + Hydrogen peroxide (R02529, EC 1.4.3.21). Catalysed by primary-amine oxidase: DA718_15585.
  Phylloquinone <=> Phylloquinol. Phylloquinone + NADH + H+ <=> Phylloquinol + NAD+ (R03816, EC 1.6.5.2). Catalysed by NAD(P)H dehydrogenase (quinone): DA718_24965, DA718_27090; NAD(P)H dehydrogenase (quinone): wrbA; NAD(P)H dehydrogenase (quinone): DA718_26165.
  2',3'-Cyclic CMP <=> 3'-CMP. 2',3'-Cyclic CMP + H2O <=> 3'-CMP (R03929, EC 3.1.4.16). Catalysed by 2',3'-cyclic-nucleotide 2'-phosphodiesterase / 3'-nucleotidase: DA718_26155.
  3'-CMP <=> Cytidine. 3'-CMP + H2O <=> Cytidine + Orthophosphate (R02370, EC 3.1.3.6). Catalysed by 2',3'-cyclic-nucleotide 2'-phosphodiesterase / 3'-nucleotidase: DA718_26155; 5'/3'-nucleotidase: surE.
  3-Hydroxyisovaleryl-CoA <=> 3-Methylcrotonyl-CoA. 3-Hydroxyisovaleryl-CoA <=> 3-Methylcrotonyl-CoA + H2O (R04137, EC 4.2.1.17). Catalysed by enoyl-CoA hydratase: DA718_15550; 3-hydroxyacyl-CoA dehydrogenase / enoyl-CoA hydratase / 3-hydroxybutyryl-CoA epimerase: fadJ; 3-hydroxyacyl-CoA dehydrogenase / enoyl-CoA hydratase / 3-hydroxybutyryl-CoA epimerase / enoyl-CoA isomerase: fadB.
  2-Aminoethylphosphonate <=> Phosphonoacetaldehyde. 2-Aminoethylphosphonate + Pyruvate <=> Phosphonoacetaldehyde + L-Alanine (R04152, EC 2.6.1.37). Catalysed by 2-aminoethylphosphonate-pyruvate transaminase: phnW (DA718_00350).
  alpha-D-Galactosyl-(1->4)-beta-D-galactosyl-(1->4)-beta-D-glucosyl-(1<->1)-ceramide <=> Lactosylceramide. alpha-D-Galactosyl-(1->4)-beta-D-galactosyl-(1->4)-beta-D-glucosyl-(1<->1)-ceramide + H2O <=> D-Galactose + Lactosylceramide (R03618, EC 3.2.1.22). Catalysed by alpha-galactosidase: DA718_27125; alpha-galactosidase: DA718_23615, DA718_29015.
  (2S,3S)-3-Hydroxy-2-methylbutanoyl-CoA <=> 2-Methylacetoacetyl-CoA. (2S,3S)-3-Hydroxy-2-methylbutanoyl-CoA + NAD+ <=> 2-Methylacetoacetyl-CoA + NADH + H+ (R04203, EC 1.1.1.35). Catalysed by 3-hydroxyacyl-CoA dehydrogenase / enoyl-CoA hydratase / 3-hydroxybutyryl-CoA epimerase: fadJ; 3-hydroxyacyl-CoA dehydrogenase / enoyl-CoA hydratase / 3-hydroxybutyryl-CoA epimerase / enoyl-CoA isomerase: fadB.
  (2S,3S)-3-Hydroxy-2-methylbutanoyl-CoA <=> 2-Methylbut-2-enoyl-CoA. (2S,3S)-3-Hydroxy-2-methylbutanoyl-CoA <=> 2-Methylbut-2-enoyl-CoA + H2O (R04204, EC 4.2.1.17). Catalysed by enoyl-CoA hydratase: DA718_15550; 3-hydroxyacyl-CoA dehydrogenase / enoyl-CoA hydratase / 3-hydroxybutyryl-CoA epimerase: fadJ; 3-hydroxyacyl-CoA dehydrogenase / enoyl-CoA hydratase / 3-hydroxybutyryl-CoA epimerase / enoyl-CoA isomerase: fadB.
  3-(3-Hydroxyphenyl)propanoic acid <=> 3-(2,3-Dihydroxyphenyl)propanoate. 3-(3-Hydroxyphenyl)propanoic acid + Oxygen + NADH + H+ <=> 3-(2,3-Dihydroxyphenyl)propanoate + H2O + NAD+ (R06786, EC 1.14.13.127). Catalysed by 3-(3-hydroxy-phenyl)propionate hydroxylase: DA718_12085.
  Se-Methyl-L-selenocysteine <=> Methaneselenol. Se-Methyl-L-selenocysteine + H2O <=> Pyruvate + Ammonia + Methaneselenol (R09366, EC 4.4.1.1). Catalysed by cystathionine gamma-lyase: DA718_04315, DA718_12445.
  L-Selenocysteine <=> L-Selenocystathionine. O-Phosphorylhomoserine + L-Selenocysteine <=> L-Selenocystathionine + Orthophosphate (R04944, EC 2.5.1.48). Catalysed by cystathionine gamma-synthase: DA718_28815.
  L-Selenocystathionine <=> Selenohomocysteine. L-Selenocystathionine + H2O <=> Selenohomocysteine + Ammonia + Pyruvate (R04941, EC 4.4.1.13). Catalysed by cysteine-S-conjugate beta-lyase: metC; cysteine-S-conjugate beta-lyase: DA718_13150.
  Selenohomocysteine <=> L-Selenomethionine. Selenohomocysteine + 5-Methyltetrahydropteroyltri-L-glutamate <=> L-Selenomethionine + Tetrahydropteroyltri-L-glutamate (R09365, EC 2.1.1.13, 2.1.1.14). Catalysed by 5-methyltetrahydrofolate--homocysteine methyltransferase: metH; 5-methyltetrahydropteroyltriglutamate--homocysteine methyltransferase: DA718_15415, metE.
  L-Selenomethionine <=> Methaneselenol. L-Selenomethionine + H2O <=> Methaneselenol + Ammonia + 2-Oxobutanoate (R04770, EC 4.4.1.1). Catalysed by cystathionine gamma-lyase: DA718_04315, DA718_12445.
  L-Selenomethionine <=> Selenomethionyl-tRNA(Met). ATP + L-Selenomethionine + tRNA(Met) <=> AMP + Diphosphate + Selenomethionyl-tRNA(Met) (R04773, EC 6.1.1.10). Catalysed by methionyl-tRNA synthetase: DA718_09295.
  L-Selenocysteine <=> L-Selenocystathionine. O-Succinyl-L-homoserine + L-Selenocysteine <=> L-Selenocystathionine + Succinate (R04946, EC 2.5.1.48). Catalysed by cystathionine gamma-synthase: DA718_28815.
  2',3'-Cyclic GMP <=> Guanosine 3'-phosphate. 2',3'-Cyclic GMP + H2O <=> Guanosine 3'-phosphate (R05135, EC 3.1.4.16). Catalysed by 2',3'-cyclic-nucleotide 2'-phosphodiesterase / 3'-nucleotidase: DA718_26155.
  Guanosine 3'-phosphate <=> Guanosine. Guanosine 3'-phosphate + H2O <=> Guanosine + Orthophosphate (R02148, EC 3.1.3.6). Catalysed by 2',3'-cyclic-nucleotide 2'-phosphodiesterase / 3'-nucleotidase: DA718_26155; 5'/3'-nucleotidase: surE.
  trans-3-Chloroallyl aldehyde <=> trans-3-Chloro-2-propene-1-ol. trans-3-Chloro-2-propene-1-ol + NAD+ <=> trans-3-Chloroallyl aldehyde + NADH + H+ (R05233, EC 1.1.1.1). Catalysed by S-(hydroxymethyl)glutathione dehydrogenase / alcohol dehydrogenase: DA718_15385, DA718_21480; acetaldehyde dehydrogenase / alcohol dehydrogenase: adhE; alcohol dehydrogenase, propanol-preferring: adhP; alcohol dehydrogenase: fucO.
  cis-3-Chloroallyl aldehyde <=> cis-3-Chloro-2-propene-1-ol. cis-3-Chloro-2-propene-1-ol + NAD+ <=> cis-3-Chloroallyl aldehyde + NADH + H+ (R05234, EC 1.1.1.1). Catalysed by S-(hydroxymethyl)glutathione dehydrogenase / alcohol dehydrogenase: DA718_15385, DA718_21480; acetaldehyde dehydrogenase / alcohol dehydrogenase: adhE; alcohol dehydrogenase, propanol-preferring: adhP; alcohol dehydrogenase: fucO.
  cis-2-Chloro-4-carboxymethylenebut-2-en-1,4-olide <=> 2-Chloromaleylacetate. cis-2-Chloro-4-carboxymethylenebut-2-en-1,4-olide + H2O <=> 2-Chloromaleylacetate (R05511, EC 3.1.1.45). Catalysed by carboxymethylenebutenolidase: DA718_04260, DA718_28100.
  Biuret <=> Urea-1-carboxylate. Biuret + H2O <=> Urea-1-carboxylate + Ammonia (R05563, EC 3.5.1.84). Catalysed by biuret amidohydrolase: DA718_01310.
  D-Arabitol <=> D-Xylulose. D-Arabitol + NAD+ <=> D-Xylulose + NADH + H+ (R05604, EC 1.1.1.11). Catalysed by D-arabinitol 4-dehydrogenase: DA718_09370.
  D-Galactarate <=> 5-Dehydro-4-deoxy-D-glucarate. D-Galactarate <=> 5-Dehydro-4-deoxy-D-glucarate + H2O (R05608, EC 4.2.1.42). Catalysed by galactarate dehydratase: garD (DA718_03515); L-talarate/galactarate dehydratase: DA718_13910, DA718_16575.
  Reduced riboflavin <=> Riboflavin. Reduced riboflavin + NADP+ <=> Riboflavin + NADPH + H+ (R05707, EC 1.5.1.41). Catalysed by NAD(P)H-flavin reductase: DA718_28010.
  Cobalt-precorrin 3 <=> Cobalt-precorrin 4. Cobalt-precorrin 3 + S-Adenosyl-L-methionine <=> Cobalt-precorrin 4 + S-Adenosyl-L-homocysteine (R05809, EC 2.1.1.131). Catalysed by precorrin-3B C17-methyltransferase / cobalt-factor III methyltransferase: DA718_05530.
  D-Sorbitol <=> Sorbitol 6-phosphate. Protein N(pi)-phospho-L-histidine + D-Sorbitol <=> Protein histidine + Sorbitol 6-phosphate (R05820, EC 2.7.1.198). Catalysed by glucitol/sorbitol PTS system EIIA component: DA718_06440, DA718_17050; glucitol/sorbitol PTS system EIIB component: srlE (DA718_06445); glucitol/sorbitol PTS system EIIC component: srlA (DA718_06450).
  Sorbitol 6-phosphate <=> Sorbose 1-phosphate. Sorbitol 6-phosphate + NADP+ <=> Sorbose 1-phosphate + NADPH + H+ (R03234, EC 1.1.1.-). Catalysed by L-sorbose 1-phosphate reductase: DA718_04525, DA718_27670.
  Sorbitol 6-phosphate <=> D-Fructose 6-phosphate. Sorbitol 6-phosphate + NAD+ <=> D-Fructose 6-phosphate + NADH + H+ (R07133, EC 1.1.1.140). Catalysed by sorbitol-6-phosphate 2-dehydrogenase: DA718_06435, DA718_27645.
  L-Allothreonine <=> Glycine. L-Allothreonine <=> Glycine + Acetaldehyde (R06171, EC 4.1.2.48). Catalysed by threonine aldolase: DA718_18785.
  (R,R)-Tartaric acid <=> 2-Hydroxy-3-oxosuccinate. (R,R)-Tartaric acid + NAD+ <=> 2-Hydroxy-3-oxosuccinate + NADH + H+ (R06180, EC 1.1.1.93). Catalysed by tartrate dehydrogenase/decarboxylase / D-malate dehydrogenase: DA718_17670.
  (R)-Lipoate <=> Lipoyl-AMP. ATP + (R)-Lipoate <=> Diphosphate + Lipoyl-AMP (R07770, EC 6.3.1.20). Catalysed by lipoate---protein ligase: lplA.
  4-Fluoromuconolactone <=> 2-Maleylacetate. 4-Fluoromuconolactone + H2O <=> 2-Maleylacetate + Hydrofluoric acid (R08121, EC 3.1.1.45). Catalysed by carboxymethylenebutenolidase: DA718_04260, DA718_28100.
  N-Acetyl-D-galactosamine <=> N-Acetyl-D-galactosamine 6-phosphate. N-Acetyl-D-galactosamine + Protein N(pi)-phospho-L-histidine <=> N-Acetyl-D-galactosamine 6-phosphate + Protein histidine (R08366, EC 2.7.1.-). Catalysed by N-acetylgalactosamine PTS system EIIA component: DA718_12390.
  D-Galactosamine <=> D-Galactosamine 6-phosphate. D-Galactosamine + Protein N(pi)-phospho-L-histidine <=> D-Galactosamine 6-phosphate + Protein histidine (R08367, EC 2.7.1.-). Catalysed by N-acetylgalactosamine PTS system EIIA component: DA718_12390.
  FADH2 <=> FAD. FADH2 + NAD+ <=> FAD + NADH + H+ (R09748, EC 1.5.1.36). Catalysed by flavin reductase (NADH): DA718_24795.
  Reduced riboflavin <=> Riboflavin. Reduced riboflavin + NAD+ <=> Riboflavin + NADH + H+ (R09750, EC 1.5.1.36, 1.5.1.41). Catalysed by flavin reductase (NADH): DA718_24795; NAD(P)H-flavin reductase: DA718_28010.
  1D-chiro-Inositol <=> 1-Keto-D-chiro-inositol. 1D-chiro-Inositol + NAD+ <=> 1-Keto-D-chiro-inositol + NADH + H+ (R09951, EC 1.1.1.369). Catalysed by myo-inositol 2-dehydrogenase / D-chiro-inositol 1-dehydrogenase: DA718_09995, DA718_20985, DA718_25670.
  1-Keto-D-chiro-inositol <=> 2,4,6/3,5-Pentahydroxycyclohexanone (R09952, EC 5.3.99.11). Catalysed by 2-keto-myo-inositol isomerase: DA718_25700.
  Linamarin <=> Acetone cyanohydrin. Linamarin + H2O <=> Acetone cyanohydrin + beta-D-Glucose (R10040, EC 3.2.1.21). Catalysed by beta-glucosidase: bglX, DA718_11430, DA718_16275; beta-glucosidase: DA718_29860.
  Biotin sulfoxide <=> Biotin. Biotin sulfoxide + NADPH + H+ <=> Biotin + NADP+ + H2O (R10127, EC 1.-.-.-). Catalysed by biotin/methionine sulfoxide reductase: DA718_01210.
  Propane-1,2-diol <=> Hydroxyacetone. Propane-1,2-diol + NAD+ <=> Hydroxyacetone + NADH + H+ (R10717, EC 1.1.1.6). Catalysed by glycerol dehydrogenase: DA718_02120, DA718_03840, DA718_28735.
  L-Allothreonine <=> L-2-Amino-3-oxobutanoic acid. L-Allothreonine + NADP+ <=> L-2-Amino-3-oxobutanoic acid + NADPH + H+ (R10851, EC 1.1.1.381). Catalysed by 3-hydroxy acid dehydrogenase / malonic semialdehyde reductase: ydfG.
  (S)-2-Aminobutanoate <=> 2-Oxobutanoate. (S)-2-Aminobutanoate + 2-Oxoglutarate <=> 2-Oxobutanoate + L-Glutamate (R10991, EC 2.6.1.42). Catalysed by branched-chain amino acid aminotransferase: DA718_28580.
  (S)-2-Aminobutanoate <=> gamma-L-Glutamyl-L-2-aminobutyrate. ATP + L-Glutamate + (S)-2-Aminobutanoate <=> ADP + Orthophosphate + gamma-L-Glutamyl-L-2-aminobutyrate (R10993, EC 6.3.2.2). Catalysed by glutamate---cysteine ligase: gshA.
  gamma-L-Glutamyl-L-2-aminobutyrate <=> Ophthalmate. ATP + gamma-L-Glutamyl-L-2-aminobutyrate + Glycine <=> ADP + Orthophosphate + Ophthalmate (R10994, EC 6.3.2.3). Catalysed by glutathione synthase: DA718_04450.
  (R)-Lipoate <=> Enzyme N6-(lipoyl)lysine. ATP + (R)-Lipoate + [Lipoyl-carrier protein]-L-lysine <=> Protein N6-(lipoyl)lysine + AMP + Diphosphate (R11143, EC 6.3.1.20). Catalysed by lipoate---protein ligase: lplA.
  Oxamate <=> Oxalate. Oxamate + H2O <=> Oxalate + Ammonia (R11617, EC 3.5.1.126). Catalysed by oxamate amidohydrolase: hpxW (DA718_17815).
  H. pylori KDO2-lipid IVA <=> Stearoyl-KDO2-lipid IVA. Octadecanoyl-[acyl-carrier protein] + H. pylori KDO2-lipid IVA <=> Stearoyl-KDO2-lipid IVA + Acyl-carrier protein (R12193, EC 2.3.1.-). Catalysed by Kdo2-lipid IVA lauroyltransferase/acyltransferase: lpxL.
  Acyl-[acyl-carrier protein] <=> Acyl phosphate. Acyl-[acyl-carrier protein] + Orthophosphate <=> Acyl phosphate + Acyl-carrier protein (R12240, EC 2.3.1.274). Catalysed by phosphate acyltransferase: plsX (DA718_17235).
  (R)-Lipoate <=> Lipoylprotein. ATP + (R)-Lipoate + Glycine cleavage system H <=> Lipoylprotein + AMP + Diphosphate (R12433, EC 6.3.1.20). Catalysed by lipoate---protein ligase: lplA.
  Dihydrolipoate <=> Dihydrolipoyl-AMP. ATP + Dihydrolipoate <=> Dihydrolipoyl-AMP + Diphosphate (R12434). Catalysed by lipoate---protein ligase: lplA.
  Daidzin <=> Daidzein. Daidzin + H2O <=> Daidzein + beta-D-Glucose (R13051, EC 3.2.1.21). Catalysed by beta-glucosidase: bglX, DA718_11430, DA718_16275; beta-glucosidase: DA718_29860.
  Acyl-[acyl-carrier protein] + Malonyl-[acyl-carrier protein] <=> 3-Oxoacyl-[acyl-carrier protein] + CO2 + Acyl-carrier protein (R02768, EC 2.3.1.179, 2.3.1.41). Catalysed by 3-oxoacyl-[acyl-carrier-protein] synthase I: DA718_01780, DA718_08185; 3-oxoacyl-[acyl-carrier-protein] synthase II: DA718_01765, DA718_06090, fabF.

[Other genes on the map]
  petA (DA718_08950): ubiquinol-cytochrome c reductase iron-sulfur subunit [K00411; EC 7.1.1.8]
  DA718_08955: cytochrome b [K00412]
  DA718_08960: cytochrome c1 [K00413]
  cydX (DA718_19590): cytochrome bd-I oxidase subunit CydX [K00424; EC 7.1.1.7]
  atpB (DA718_29400): F0F1 ATP synthase subunit [K02108]
  atpF (DA718_29410): F0F1 ATP synthase subunit [K02109]
  atpE (DA718_29405): F0F1 ATP synthase subunit [K02110]
  atpA (DA718_29420): F0F1 ATP synthase subunit alpha [K02111; EC 7.1.2.2, 7.2.2.1]
  atpD (DA718_29430): F0F1 ATP synthase subunit beta [K02112; EC 7.1.2.2, 7.2.2.1]
  atpH (DA718_29415): F0F1 ATP synthase subunit delta [K02113]
  atpC (DA718_29435): F0F1 ATP synthase subunit epsilon [K02114]
  atpG (DA718_29425): F0F1 ATP synthase subunit gamma [K02115]
  DA718_22170: cytochrome o ubiquinol oxidase subunit III [K02299]
  DA718_22175: cytochrome o ubiquinol oxidase subunit IV [K02300]
  DA718_05640: L-fucose mutarotase [K02431; EC 5.1.3.29]
  DA718_25260: RbsD/FucU transporter [K02431; EC 5.1.3.29]
  DA718_19935: glucosamine-6-phosphate deaminase [K02564; EC 3.5.99.6]
  nagB (DA718_28755): glucosamine-6-phosphate deaminase [K02564; EC 3.5.99.6]
  rfaC (DA718_00865): lipopolysaccharide heptosyltransferase RfaC [K02841; EC 2.4.99.23]
  rfaF (DA718_00870): ADP-heptose--LPS heptosyltransferase RfaF [K02843; EC 2.4.99.24]
  DA718_00835: glycosyltransferase family 1 protein [K02844; EC 2.4.1.-]
  DA718_00525: O-antigen ligase family protein [K02847; EC 2.4.99.26]
  rfaQ (DA718_00840): putative lipopolysaccharide heptosyltransferase III [K02849; EC 2.4.99.25]
  ftsI (DA718_11195): peptidoglycan glycosyltransferase FtsI [K03587; EC 3.4.16.4]
  DA718_23810: peptidoglycan glycosyltransferase FtsI [K03587; EC 3.4.16.4]
  DA718_03055: monofunctional biosynthetic peptidoglycan transglycosylase [K03814; EC 2.4.99.28]
  DA718_01640: NAD(P)/FAD-dependent oxidoreductase [K03885; EC 1.6.5.9]
  DA718_17140: NAD(P)/FAD-dependent oxidoreductase [K03885; EC 1.6.5.9]
  DA718_23385: bifunctional glycosyl transferase/transpeptidase [K05365; EC 2.4.99.28, 3.4.16.4]
  DA718_02215: carboxypeptidase/penicillin-binding protein 1A [K05366; EC 2.4.99.28, 3.4.16.4]
  DA718_07495: penicillin-binding protein 1C [K05367; EC 2.4.99.28]
  mrdA (DA718_14235): penicillin-binding protein 2 [K05515; EC 3.4.16.4]
  DA718_20095: penicillin-binding protein 2 [K05515; EC 3.4.16.4]
  dacD (DA718_09945): serine-type D-Ala-D-Ala carboxypeptidase DacD [K07258; EC 3.4.16.4]
  dacC (DA718_18945): serine-type D-Ala-D-Ala carboxypeptidase [K07258; EC 3.4.16.4]
  dacA (DA718_20110): serine-type D-Ala-D-Ala carboxypeptidase [K07258; EC 3.4.16.4]
  DA718_03180: serine-type D-Ala-D-Ala carboxypeptidase [K07259; EC 3.4.16.4, 3.4.21.-]
  DA718_03380: SCP2 domain-containing protein [K24843]

[Modules complete in this genome]
  Valine/isoleucine biosynthesis, pyruvate => valine / 2-oxobutanoate => isoleucine (M00019)
  Serine biosynthesis, glycerate-3P => serine (M00020)
  Cysteine biosynthesis, serine => cysteine (M00021)
  Shikimate pathway, phosphoenolpyruvate + erythrose-4P => chorismate (M00022)
  Tryptophan biosynthesis, chorismate => tryptophan (M00023)
  Phenylalanine biosynthesis, chorismate => phenylpyruvate => phenylalanine (M00024)
  Tyrosine biosynthesis, chorismate => HPP => tyrosine (M00025)
  Riboflavin biosynthesis, plants and bacteria, GTP => riboflavin/FMN/FAD (M00125)
  Tetrahydrofolate biosynthesis, GTP => THF (M00126)
  Fumarate reductase, prokaryotes (M00150)
  C10-C20 isoprenoid biosynthesis, bacteria (M00364)
  Histidine biosynthesis, PRPP => histidine (M00026)
  Ornithine biosynthesis, glutamate => ornithine (M00028)
  Methionine degradation (M00035)
  Thiamine biosynthesis, prokaryotes, AIR (+ DXP/tyrosine) => TMP/TPP (M00127)
  De novo purine biosynthesis, PRPP + glutamine => IMP (M00048)
  Adenine ribonucleotide biosynthesis, IMP => ADP,ATP (M00049)
  Guanine ribonucleotide biosynthesis, IMP => GDP,GTP (M00050)
  De novo pyrimidine biosynthesis, glutamine (+ PRPP) => UMP (M00051)
  Pyrimidine ribonucleotide biosynthesis, UMP => UDP/UTP,CDP/CTP (M00052)
  Polyamine biosynthesis, arginine => ornithine => putrescine (M00134)
  Deoxyribonucleotide biosynthesis, ADP/GDP/CDP/UDP => dATP/dGTP/dCTP/dUTP (M00053)
  Methionine salvage pathway (M00034)
  beta-Oxidation, acyl-CoA synthesis (M00086)
  Polyamine biosynthesis, arginine => agmatine => putrescine => spermidine (M00133)
  GABA biosynthesis, prokaryotes, putrescine => GABA (M00136)
  KDO2-lipid A biosynthesis, Raetz pathway, LpxL-LpxM type (M00060)
  Glucuronate degradation, glucuronate => pyruvate + glyceraldehyde-3P (M00061)
  CMP-KDO biosynthesis, ribulose-5P => CMP-KDO (M00063)
  ADP-LDmanHep biosynthesis, sedoheptulose-7P => ADP-LDmanHep (M00064)
  Cytochrome bd ubiquinol oxidase (M00153)
  Cysteine biosynthesis, homocysteine + serine => cysteine (M00338)
  Formaldehyde assimilation, ribulose monophosphate pathway (M00345)
  Histidine degradation, histidine => N-formiminoglutamate => glutamate (M00045)
  NADH:quinone oxidoreductase, prokaryotes (M00144)
  Succinate dehydrogenase, prokaryotes (M00149)
  Citrate cycle, first carbon oxidation, oxaloacetate => 2-oxoglutarate (M00010)
  Citrate cycle, second carbon oxidation, 2-oxoglutarate => oxaloacetate (M00011)
  Glyoxylate cycle (M00012)
  Glycolysis, core module involving three-carbon compounds (M00002)
  Gluconeogenesis, oxaloacetate => fructose-6P (M00003)
  Pentose phosphate pathway (Pentose phosphate cycle) (M00004)
  PRPP biosynthesis, ribose-5P => PRPP (M00005)
  Pentose phosphate pathway, oxidative phase, glucose-6P => ribulose-5P (M00006)
  Glycolysis (Embden-Meyerhof pathway), glucose => pyruvate (M00001)
  NAD biosynthesis, aspartate => quinolinate => NAD (M00115)
  Menaquinone biosynthesis, chorismate (+ polyprenyl-PP) => menaquinol (M00116)
  Ubiquinone biosynthesis, prokaryotes, chorismate (+ polyprenyl-PP) => ubiquinol (M00117)
  Glutathione biosynthesis, glutamate => glutathione (M00118)
  Pantothenate biosynthesis, valine/L-aspartate => pantothenate (M00119)
  Pentose phosphate pathway, non-oxidative phase, fructose-6P => ribose-5P (M00007)
  Entner-Doudoroff pathway, glucose-6P => glyceraldehyde-3P + pyruvate (M00008)
  Citrate cycle (TCA cycle, Krebs cycle) (M00009)
  Proline biosynthesis, glutamate => proline (M00015)
  Lysine biosynthesis, succinyl-DAP pathway, aspartate => lysine (M00016)
  Methionine biosynthesis, aspartate => homoserine => methionine (M00017)
  Threonine biosynthesis, aspartate => homoserine => threonine (M00018)
  Coenzyme A biosynthesis, pantothenate => CoA (M00120)
  Heme biosynthesis, plants and bacteria, glutamate => heme (M00121)
  Cobalamin biosynthesis, cobyrinate a,c-diamide => cobalamin (M00122)
  Biotin biosynthesis, pimeloyl-ACP/CoA => biotin (M00123)
  Pyridoxal phosphate biosynthesis, erythrose-4P => pyridoxal-P (M00124)
  C5 isoprenoid biosynthesis, non-mevalonate pathway (M00096)
  Assimilatory sulfate reduction, sulfate => H2S (M00176)
  Homoprotocatechuate degradation, homoprotocatechuate => 2-oxohept-3-enedioate (M00533)
  Trans-cinnamate degradation, trans-cinnamate => acetyl-CoA (M00545)
  Cytochrome bc1 complex respiratory unit (M00151)
  UDP-Glc biosynthesis, Glc => UDP-Glc (M00549)
  Ascorbate degradation, ascorbate => D-xylulose-5P (M00550)
  Galactonate degradation, De Ley-Doudoroff pathway, galactonate => glycerate-3P (M00552)
  Glycine cleavage system (M00621)
  Galactose degradation, Leloir pathway, galactose => alpha-D-glucose-1P (M00632)
  Und-P-alpha-L-Ara4N biosynthesis, UDP-Glc => UDP-L-Ara4FN => Und-P-alpha-L-Ara4N (M00761)
  Cytochrome o ubiquinol oxidase (M00417)
  Assimilatory nitrate reduction, nitrate => ammonia (M00531)
  UDP-Gal biosynthesis, Gal => UDP-Gal (M00554)
  Dissimilatory nitrate reduction, nitrate => ammonia (M00530)
  Isoleucine biosynthesis, threonine => 2-oxobutanoate => isoleucine (M00570)
  Pimeloyl-ACP biosynthesis, BioC-BioH pathway, malonyl-ACP => pimeloyl-ACP (M00572)
  Galacturonate degradation, bacteria, galacturonate => pyruvate + glyceraldehyde-3P (M00631)
  F-type ATPase, prokaryotes and chloroplasts (M00157)
  Phosphate acetyltransferase-acetate kinase pathway, acetyl-CoA => acetate (M00579)
  Pentose phosphate pathway, archaea, fructose-6P => ribose-5P (M00580)
  Leucine biosynthesis, 2-oxoisovalerate => 2-oxoisocaproate (M00432)
  Fatty acid biosynthesis, initiation (M00082)
  Fatty acid biosynthesis, elongation (M00083)
  CAM (Crassulacean acid metabolism), dark (M00168)
  Pyruvate oxidation, pyruvate => acetyl-CoA (M00307)
  beta-Oxidation (M00087)
  Phosphatidylethanolamine (PE) biosynthesis, PA => PS => PE (M00093)
  Arginine biosynthesis, ornithine => arginine (M00844)
  Siroheme biosynthesis, glutamyl-tRNA => siroheme (M00846)
  Glycogen degradation, glycogen => glucose-6P (M00855)
  Glycogen biosynthesis, glucose-1P => glycogen/starch (M00854)
  Arginine succinyltransferase pathway, arginine => glutamate (M00879)
  Lipoic acid biosynthesis, plants and bacteria, octanoyl-ACP => dihydrolipoyl-E2/H (M00881)
  Molybdenum cofactor biosynthesis, GTP => molybdenum cofactor (M00880)
  Pyrimidine deoxyribonucleotide biosynthesis, UDP => dTTP (M00938)
  Pyrimidine degradation, uracil => 3-hydroxypropanoate (M00939)
  Proline degradation, proline => glutamate (M00970)
  Guanine ribonucleotide degradation, GMP => Urate (M00959)
  UDP-GlcNAc biosynthesis, prokaryotes, Fru-6P => UDP-GlcNAc (M00909)
  Adenine ribonucleotide degradation, AMP => Urate (M00958)
  Thiamine salvage pathway, HMP/HET => TMP (M00899)
  Ubiquinone biosynthesis, O2-independent, prokaryotes, chorismate (+ polyprenyl-PP) => ubiquinol (M00989)
  UDP-MurNAc biosynthesis, Fru-6P => UDP-MurNAc (M00995)
  PreQ1 biosynthesis, GTP => 7-Aminomethyl-7-deazaguanine (M00988)
  UDP-GlcA/GalA biosynthesis, UDP-Glc => UDP-GlcA => UDP-GalA (M00999)
  Sulfoquinovose degradation, sulfoglycolytic Embden-Meyerhof pathway, beta-sulfoquinovose => (S)-DHPS (M01049)
  UDP-ManNAcA biosynthesis, UDP-GlcNAc => UDP-ManNAcA (M01014)
  dTDP-D-Fuc4NAc biosynthesis, Glc-1P => dTDP-D-Fuc4NAc (M01025)
  GDP-Man biosynthesis, Fru-6P => GDP-Man (M01000)

[Related pathways]
  Glycolysis / Gluconeogenesis; Citrate cycle (TCA cycle); Pentose phosphate pathway; Pentose and glucuronate interconversions; Fructose and mannose metabolism; Galactose metabolism; Ascorbate and aldarate metabolism; Fatty acid biosynthesis; Fatty acid degradation; Ubiquinone and other terpenoid-quinone biosynthesis; Oxidative phosphorylation; Arginine biosynthesis; Purine metabolism; Pyrimidine metabolism; Alanine, aspartate and glutamate metabolism; Glycine, serine and threonine metabolism; Monobactam biosynthesis; Cysteine and methionine metabolism; Valine, leucine and isoleucine degradation; Valine, leucine and isoleucine biosynthesis; Lysine biosynthesis; Lysine degradation; Arginine and proline metabolism; Carbapenem biosynthesis; Histidine metabolism; Tyrosine metabolism; Phenylalanine metabolism; Chlorocyclohexane and chlorobenzene degradation; Benzoate degradation; Fluorobenzoate degradation; Tryptophan metabolism; Phenylalanine, tyrosine and tryptophan biosynthesis; Novobiocin biosynthesis; beta-Alanine metabolism; Taurine and hypotaurine metabolism; Phosphonate and phosphinate metabolism; Selenocompound metabolism; Cyanoamino acid metabolism; D-Amino acid metabolism; Glutathione metabolism; Starch and sucrose metabolism; Other glycan degradation; Amino sugar and nucleotide sugar metabolism; Streptomycin biosynthesis; Polyketide sugar unit biosynthesis; Acarbose and validamycin biosynthesis; Lipopolysaccharide biosynthesis; O-Antigen nucleotide sugar biosynthesis; O-Antigen repeat unit biosynthesis; Exopolysaccharide biosynthesis; Peptidoglycan biosynthesis; Teichoic acid biosynthesis; Glycerolipid metabolism; Inositol phosphate metabolism; Glycerophospholipid metabolism; Ether lipid metabolism; alpha-Linolenic acid metabolism; Sphingolipid metabolism; Pyruvate metabolism; Dioxin degradation; Xylene degradation; Toluene degradation; Chloroalkane and chloroalkene degradation; Naphthalene degradation; Aminobenzoate degradation; Glyoxylate and dicarboxylate metabolism; Nitrotoluene degradation; Propanoate metabolism; Styrene degradation; Butanoate metabolism; C5-Branched dibasic acid metabolism; One carbon pool by folate; Methane metabolism; Carbon fixation by Calvin cycle; Other carbon fixation pathways; Thiamine metabolism; Riboflavin metabolism; Vitamin B6 metabolism; Nicotinate and nicotinamide metabolism; Pantothenate and CoA biosynthesis; Biotin metabolism; Lipoic acid metabolism; Folate biosynthesis; Atrazine degradation; Porphyrin metabolism; Terpenoid backbone biosynthesis; Pinene, camphor and geraniol degradation; Nitrogen metabolism; Sulfur metabolism; Caprolactam degradation; Degradation of flavonoids; Biosynthesis of various plant secondary metabolites; Biosynthesis of unsaturated fatty acids; Biosynthesis of siderophore group nonribosomal peptides
